A KEGG organism pathway
Organism: Serratia plymuthica 4Rx13 (Prokaryotes > Bacteria > Enterobacteria > Serratia) (part 3 of 3)
The steps and any description are KEGG's general ones. This genome's genes are matched to them by orthology.

Further reactions:
ADP <=> ATP. ATP + NDP <=> ADP + Nucleoside triphosphate (R00331, EC 2.7.4.6). Catalysed by nucleoside-diphosphate kinase: ndk (SOD_c35470).
L-Glutamate 5-semialdehyde <=> L-Glutamyl 5-phosphate. L-Glutamate 5-semialdehyde + Orthophosphate + NADP+ <=> L-Glutamyl 5-phosphate + NADPH + H+ (R03313, EC 1.2.1.41). Catalysed by glutamate-5-semialdehyde dehydrogenase: proA (SOD_c08220).
N-Acetyl-L-glutamate 5-semialdehyde <=> N-Acetyl-L-glutamate 5-phosphate. N-Acetyl-L-glutamate 5-semialdehyde + Orthophosphate + NADP+ <=> N-Acetyl-L-glutamate 5-phosphate + NADPH + H+ (R03443, EC 1.2.1.38). Catalysed by N-acetyl-gamma-glutamyl-phosphate reductase: argC (SOD_c45900).
L-Ornithine <=> Putrescine. L-Ornithine <=> Putrescine + CO2 (R00670, EC 4.1.1.17). Catalysed by ornithine decarboxylase: speC (SOD_c39940).
S-Adenosylmethioninamine + Putrescine <=> Spermidine. S-Adenosylmethioninamine + Putrescine <=> 5'-Methylthioadenosine + Spermidine (R01920, EC 2.5.1.16). Catalysed by spermidine synthase: speE (SOD_c39540).
sn-Glycerol 3-phosphate <=> Glycerone phosphate. sn-Glycerol 3-phosphate + NAD+ <=> Glycerone phosphate + NADH + H+ (R00842, EC 1.1.1.94). Catalysed by glycerol-3-phosphate dehydrogenase (NAD(P)+): gpsA (SOD_c46270).
sn-Glycerol 3-phosphate <=> Glycerone phosphate. sn-Glycerol 3-phosphate + NADP+ <=> Glycerone phosphate + NADPH + H+ (R00844, EC 1.1.1.94). Catalysed by glycerol-3-phosphate dehydrogenase (NAD(P)+): gpsA.
sn-Glycerol 3-phosphate <=> Glycerone phosphate. sn-Glycerol 3-phosphate + FAD <=> Glycerone phosphate + FADH2 (R00848, EC 1.1.5.3). Catalysed by glycerol-3-phosphate dehydrogenase: glpA (SOD_c01590), glpD (SOD_c44400); glycerol-3-phosphate dehydrogenase subunit B: glpB (SOD_c01600); glycerol-3-phosphate dehydrogenase subunit C: glpC (SOD_c01610).
sn-Glycerol 3-phosphate <=> 1-Acyl-sn-glycerol 3-phosphate. sn-Glycerol 3-phosphate + Acyl-CoA <=> 1-Acyl-sn-glycerol 3-phosphate + CoA (R00851, EC 2.3.1.15). Catalysed by glycerol-3-phosphate O-acyltransferase: plsB (SOD_c42710).
sn-Glycerol 3-phosphate <=> 1-Acyl-sn-glycerol 3-phosphate. Acyl phosphate + sn-Glycerol 3-phosphate <=> 1-Acyl-sn-glycerol 3-phosphate + Orthophosphate (R12241, EC 2.3.1.275). Catalysed by acyl phosphate:glycerol-3-phosphate acyltransferase: plsY (SOD_c41030).
D-Ribulose 5-phosphate <=> D-Xylulose 5-phosphate (R01529, EC 5.1.3.1). Catalysed by ribulose-phosphate 3-epimerase: rpe (SOD_c44010).
2-Polyprenyl-6-methoxyphenol <=> 2-Polyprenyl-6-methoxy-1,4-benzoquinone. 2-Polyprenyl-6-methoxyphenol + Oxygen <=> 2-Polyprenyl-6-methoxy-1,4-benzoquinone + H2O (R08773, EC 1.14.13.-). Catalysed by 2-octaprenyl-6-methoxyphenol hydroxylase: ubiH.
2-Polyprenyl-6-methoxy-1,4-benzoquinone <=> 2-Polyprenyl-3-methyl-6-methoxy-1,4-benzoquinone. 2-Polyprenyl-6-methoxy-1,4-benzoquinone + S-Adenosyl-L-methionine <=> 2-Polyprenyl-3-methyl-6-methoxy-1,4-benzoquinone + S-Adenosyl-L-homocysteine (R08774). Catalysed by demethylmenaquinone methyltransferase / 2-methoxy-6-polyprenyl-1,4-benzoquinol methylase: ubiE.
2-Polyprenyl-3-methyl-6-methoxy-1,4-benzoquinone <=> 2-Polyprenyl-3-methyl-5-hydroxy-6-methoxy-1,4-benzoquinone. 2-Polyprenyl-3-methyl-6-methoxy-1,4-benzoquinone + Reduced acceptor + Oxygen <=> 2-Polyprenyl-3-methyl-5-hydroxy-6-methoxy-1,4-benzoquinone + Acceptor + H2O (R08775, EC 1.14.13.-). Catalysed by 3-demethoxyubiquinol 3-hydroxylase: ubiF.
D-Fructose 6-phosphate <=> D-Fructose 1,6-bisphosphate. ATP + D-Fructose 6-phosphate <=> ADP + D-Fructose 1,6-bisphosphate (R00756, EC 2.7.1.11). Catalysed by 6-phosphofructokinase 1: pfkA1 (SOD_c20880), pfkA (SOD_c46180).
D-Fructose 1,6-bisphosphate <=> Glycerone phosphate + D-Glyceraldehyde 3-phosphate (R01068, EC 4.1.2.13). Catalysed by fructose-bisphosphate aldolase, class II: gatY1 (SOD_c08840), gatY (SOD_c20850), fbaA (SOD_c39040); fructose-bisphosphate aldolase, class I: fbaB (SOD_c34900).
D-Glyceraldehyde 3-phosphate <=> Glycerone phosphate (R01015, EC 5.3.1.1). Catalysed by triosephosphate isomerase (TIM): tpiA (SOD_c46160).
D-Glyceraldehyde 3-phosphate <=> 3-Phospho-D-glyceroyl phosphate. D-Glyceraldehyde 3-phosphate + Orthophosphate + NAD+ <=> 3-Phospho-D-glyceroyl phosphate + NADH + H+ (R01061, EC 1.2.1.12). Catalysed by glyceraldehyde 3-phosphate dehydrogenase (phosphorylating): gapA (SOD_c25690), gap1 (SOD_c29380).
D-Glyceraldehyde 3-phosphate + D-Fructose 6-phosphate <=> D-Erythrose 4-phosphate + D-Xylulose 5-phosphate. D-Fructose 6-phosphate + D-Glyceraldehyde 3-phosphate <=> D-Erythrose 4-phosphate + D-Xylulose 5-phosphate (R01067, EC 2.2.1.1). Catalysed by transketolase: tktA1 (SOD_c33980), tktA (SOD_c39100).
D-Glyceraldehyde 3-phosphate + Sedoheptulose 7-phosphate <=> D-Xylulose 5-phosphate + D-Ribose 5-phosphate. Sedoheptulose 7-phosphate + D-Glyceraldehyde 3-phosphate <=> D-Ribose 5-phosphate + D-Xylulose 5-phosphate (R01641, EC 2.2.1.1). Catalysed by transketolase: tktA1, tktA.
D-Ribose 5-phosphate <=> 5-Phospho-alpha-D-ribose 1-diphosphate. ATP + D-Ribose 5-phosphate <=> AMP + 5-Phospho-alpha-D-ribose 1-diphosphate (R01049, EC 2.7.6.1). Catalysed by ribose-phosphate pyrophosphokinase: prs (SOD_c18180).
D-Ribose 5-phosphate <=> D-Ribulose 5-phosphate (R01056, EC 5.3.1.6). Catalysed by ribose 5-phosphate isomerase A: rpiA (SOD_c38840).
D-Glyceraldehyde 3-phosphate + Sedoheptulose 7-phosphate <=> D-Erythrose 4-phosphate + D-Fructose 6-phosphate. Sedoheptulose 7-phosphate + D-Glyceraldehyde 3-phosphate <=> D-Erythrose 4-phosphate + D-Fructose 6-phosphate (R08575, EC 2.2.1.2). Catalysed by transaldolase: tal (SOD_c05610), tal1 (SOD_c33970).
D-Fructose 6-phosphate <=> D-Fructose 1,6-bisphosphate. D-Fructose 1,6-bisphosphate + H2O <=> D-Fructose 6-phosphate + Orthophosphate (R00762, EC 3.1.3.11). Catalysed by fructose-1,6-bisphosphatase II: glpX (SOD_c46100); fructose-1,6-bisphosphatase I: fbp (SOD_c03380).
2-Oxoadipate <=> Glutaryl-CoA. 2-Oxoadipate + CoA + NAD+ <=> Glutaryl-CoA + CO2 + NADH + H+ (R01933, EC 1.2.1.-). Catalysed by dihydrolipoyl dehydrogenase: lpd1, lpdA, lpd; 2-oxoglutarate dehydrogenase E2 component (dihydrolipoamide succinyltransferase): sucB.
Indole <=> L-Tryptophan. L-Serine + Indole <=> L-Tryptophan + H2O (R00674, EC 4.2.1.20). Catalysed by tryptophan synthase alpha chain: trpA; tryptophan synthase beta chain: trpB.
S-Adenosyl-L-methionine <=> S-Adenosylmethioninamine. S-Adenosyl-L-methionine + H+ <=> S-Adenosylmethioninamine + CO2 (R00178, EC 4.1.1.50). Catalysed by S-adenosylmethionine decarboxylase: speD (SOD_c39550).
Shikimate <=> 3-Dehydroshikimate. Shikimate + PQQ <=> 3-Dehydroshikimate + PQQH2 (R02415, EC 1.1.5.8). Catalysed by quinate dehydrogenase (quinone): quiA (SOD_c22460).
L-Arginine <=> Urea + L-Ornithine. L-Arginine + H2O <=> L-Ornithine + Urea (R00551, EC 3.5.3.1). Catalysed by arginase: SOD_c44800.
Urea <=> Urea-1-carboxylate. ATP + Urea + HCO3- <=> ADP + Orthophosphate + Urea-1-carboxylate (R00774, EC 6.3.4.6). Catalysed by urea/guanidine carboxylase: accA1 (SOD_c13050).
Urea-1-carboxylate <=> CO2. Urea-1-carboxylate + H2O <=> 2 CO2 + 2 Ammonia (R00005, EC 3.5.1.54). Catalysed by allophanate hydrolase: atzF (SOD_c13040).
L-Arginine <=> Agmatine. L-Arginine <=> Agmatine + CO2 (R00566, EC 4.1.1.19). Catalysed by arginine decarboxylase: speA (SOD_c39280).
Agmatine <=> Putrescine. Agmatine + H2O <=> Putrescine + Urea (R01157, EC 3.5.3.11). Catalysed by agmatinase: speB (SOD_c39270).
Prephenate <=> 3-(4-Hydroxyphenyl)pyruvate. Prephenate + NAD+ <=> 3-(4-Hydroxyphenyl)pyruvate + CO2 + NADH + H+ (R01728, EC 1.3.1.12). Catalysed by chorismate mutase / prephenate dehydrogenase: tyrA.
Isocitrate <=> Oxalosuccinate. Isocitrate + NADP+ <=> Oxalosuccinate + NADPH + H+ (R01899, EC 1.1.1.42). Catalysed by isocitrate dehydrogenase: icd (SOD_c18570).
Oxalosuccinate <=> 2-Oxoglutarate. Oxalosuccinate <=> 2-Oxoglutarate + CO2 (R00268, EC 1.1.1.42). Catalysed by isocitrate dehydrogenase: icd.
(S)-Malate <=> Oxaloacetate. (S)-Malate + Quinone <=> Oxaloacetate + Hydroquinone (R00361, EC 1.1.5.4). Catalysed by malate dehydrogenase (quinone): mqo (SOD_c14030).
(S)-Malate <=> Fumarate. (S)-Malate <=> Fumarate + H2O (R01082, EC 4.2.1.2). Catalysed by fumarate hydratase, class I: fumA (SOD_c39720); fumarate hydratase, class II: fumC (SOD_c21020).
D-Glucose 1-phosphate <=> alpha-D-Glucose 6-phosphate (R00959, EC 5.4.2.2). Catalysed by phosphoglucomutase: pgm (SOD_c11120).
alpha-D-Glucose 6-phosphate <=> beta-D-Glucose 6-phosphate (R02739, EC 5.1.3.15, 5.3.1.9). Catalysed by glucose-6-phosphate 1-epimerase: yeaD (SOD_c25700); glucose-6-phosphate isomerase: pgi (SOD_c42860).
beta-D-Glucose 6-phosphate <=> D-Glucono-1,5-lactone 6-phosphate. beta-D-Glucose 6-phosphate + NADP+ <=> D-Glucono-1,5-lactone 6-phosphate + NADPH + H+ (R02736, EC 1.1.1.363, 1.1.1.49). Catalysed by glucose-6-phosphate 1-dehydrogenase: zwf (SOD_c26090).
D-Glucono-1,5-lactone 6-phosphate <=> 6-Phospho-D-gluconate. D-Glucono-1,5-lactone 6-phosphate + H2O <=> 6-Phospho-D-gluconate (R02035, EC 3.1.1.31). Catalysed by 6-phosphogluconolactonase: pgl1 (SOD_c11760), pgl (SOD_c41810).
6-Phospho-D-gluconate <=> D-Ribulose 5-phosphate. 6-Phospho-D-gluconate + NADP+ <=> D-Ribulose 5-phosphate + CO2 + NADPH + H+ (R01528, EC 1.1.1.44). Catalysed by 6-phosphogluconate dehydrogenase: gnd (SOD_c14780).
6-Phospho-D-gluconate <=> D-Ribulose 5-phosphate. 6-Phospho-D-gluconate + NAD+ <=> D-Ribulose 5-phosphate + CO2 + NADH + H+ (R10221, EC 1.1.1.343). Catalysed by 6-phosphogluconate dehydrogenase: gnd.
beta-D-Glucose 6-phosphate <=> D-Glucono-1,5-lactone 6-phosphate. beta-D-Glucose 6-phosphate + NAD+ <=> D-Glucono-1,5-lactone 6-phosphate + NADH + H+ (R10907, EC 1.1.1.363). Catalysed by glucose-6-phosphate 1-dehydrogenase: zwf.
alpha-D-Glucose 6-phosphate <=> beta-D-Fructose 6-phosphate (R02740, EC 5.3.1.9). Catalysed by glucose-6-phosphate isomerase: pgi.
alpha-D-Glucose 6-phosphate <=> D-Fructose 6-phosphate (R13199, EC 5.3.1.9). Catalysed by glucose-6-phosphate isomerase: pgi.
D-Glucose 1-phosphate <=> D-Glucose 6-phosphate (R08639, EC 5.4.2.2). Catalysed by phosphoglucomutase: pgm.
D-Glucose 6-phosphate <=> D-Glucose. ATP + D-Glucose <=> ADP + D-Glucose 6-phosphate (R00299, EC 2.7.1.2). Catalysed by glucokinase: glk (SOD_c33220).
D-Glucono-1,5-lactone <=> D-Gluconic acid. D-Glucono-1,5-lactone + H2O <=> D-Gluconic acid (R01519, EC 3.1.1.17). Catalysed by gluconolactonase: gnl (SOD_c38920).
D-Gluconic acid <=> 6-Phospho-D-gluconate. ATP + D-Gluconic acid <=> ADP + 6-Phospho-D-gluconate (R01737, EC 2.7.1.12). Catalysed by gluconokinase: gntK1 (SOD_c43010), gntK (SOD_c44480).
D-Glucose <=> D-Glucono-1,5-lactone. D-Glucose + Ubiquinone <=> D-Glucono-1,5-lactone + Ubiquinol (R06620, EC 1.1.5.2). Catalysed by quinoprotein glucose dehydrogenase: gcd (SOD_c29020).
D-Glucose 6-phosphate <=> D-Fructose 6-phosphate (R00771, EC 5.3.1.9). Catalysed by glucose-6-phosphate isomerase: pgi.
1D-myo-Inositol 3-phosphate <=> myo-Inositol. 1D-myo-Inositol 3-phosphate + H2O <=> myo-Inositol + Orthophosphate (R01187, EC 3.1.3.25). Catalysed by myo-inositol-1(or 4)-monophosphatase: suhB1 (SOD_c29370), suhB (SOD_c35620).
myo-Inositol <=> 2,4,6/3,5-Pentahydroxycyclohexanone. myo-Inositol + NAD+ <=> 2,4,6/3,5-Pentahydroxycyclohexanone + NADH + H+ (R01183, EC 1.1.1.18). Catalysed by myo-inositol 2-dehydrogenase / D-chiro-inositol 1-dehydrogenase: yisS (SOD_c22250), yrbE (SOD_c29110), iolG (SOD_c44560).
Starch <=> D-Glucose 1-phosphate. Starch + Orthophosphate <=> Amylose + D-Glucose 1-phosphate (R02111, EC 2.4.1.1). Catalysed by glycogen phosphorylase: malP (SOD_c44310), glgP (SOD_c44410); 4-alpha-glucanotransferase: malQ (SOD_c44300).
Starch <=> Maltose + Dextrin. Starch <=> Dextrin + Maltose (R02112, EC 3.2.1.1). Catalysed by alpha-amylase: malS (SOD_c00140), amyA (SOD_c12800).
Maltodextrin <=> Maltose. Maltodextrin + H2O <=> Maltose (R11262, EC 3.2.1.1). Catalysed by alpha-amylase: malS, amyA.
L-Homoserine <=> O-Succinyl-L-homoserine. Succinyl-CoA + L-Homoserine <=> CoA + O-Succinyl-L-homoserine (R01777, EC 2.3.1.46). Catalysed by homoserine O-succinyltransferase/O-acetyltransferase: metA (SOD_c43080).
O-Succinyl-L-homoserine <=> Succinate + L-Cystathionine. O-Succinyl-L-homoserine + L-Cysteine <=> L-Cystathionine + Succinate (R03260, EC 2.5.1.48). Catalysed by cystathionine gamma-synthase: metB (SOD_c45970).
Succinate <=> Succinyl-CoA. ATP + Succinate + CoA <=> ADP + Orthophosphate + Succinyl-CoA (R00405, EC 6.2.1.5). Catalysed by succinyl-CoA synthetase alpha subunit: sucD (SOD_c11400); succinyl-CoA synthetase beta subunit: sucC (SOD_c11390).
Succinate <=> Fumarate. Quinone + Succinate <=> Hydroquinone + Fumarate (R02164, EC 1.3.5.1). Catalysed by succinate dehydrogenase flavoprotein subunit: sdhA (SOD_c11350); succinate dehydrogenase iron-sulfur subunit: sdhB (SOD_c11360); succinate dehydrogenase cytochrome b subunit: sdhC (SOD_c11330); succinate dehydrogenase membrane anchor subunit: sdhD (SOD_c11340); succinate dehydrogenase flavoprotein subunit: frdA (SOD_c02890); succinate dehydrogenase iron-sulfur subunit: frdB (SOD_c02880); succinate dehydrogenase subunit C: frdC (SOD_c02870); succinate dehydrogenase subunit D: frdD (SOD_c02860).
L-Threonine <=> Glycine. L-Threonine <=> Glycine + Acetaldehyde (R00751, EC 4.1.2.48). Catalysed by threonine aldolase: ltaE (SOD_c15380).
L-Threonine <=> 2-Oxobutanoate. L-Threonine <=> 2-Oxobutanoate + Ammonia (R00996, EC 4.3.1.19). Catalysed by threonine dehydratase: tdcB1, SOD_c15090, ilvA.
Fe-coproporphyrin III <=> Coproporphyrin III. Fe-coproporphyrin III + 2 H+ <=> Coproporphyrin III + Fe2+ (R11329, EC 4.99.1.9). Catalysed by protoporphyrin/coproporphyrin ferrochelatase: hemH.
Aminofructose 6-phosphate <=> Iminoerythrose 4-phosphate. Aminofructose 6-phosphate + D-Ribose 5-phosphate <=> Iminoerythrose 4-phosphate + Sedoheptulose 7-phosphate (R06590, EC 2.2.1.1). Catalysed by transketolase: tktA1, tktA.
AMP <=> ADP. ATP + AMP <=> 2 ADP (R00127, EC 2.7.4.3). Catalysed by adenylate kinase: adk (SOD_c09740).
IMP <=> 1-(5'-Phosphoribosyl)-5-formamido-4-imidazolecarboxamide. IMP + H2O <=> 1-(5'-Phosphoribosyl)-5-formamido-4-imidazolecarboxamide (R01127, EC 3.5.4.10). Catalysed by phosphoribosylaminoimidazolecarboxamide formyltransferase / IMP cyclohydrolase: purH (SOD_c02540).
IMP <=> Xanthosine 5'-phosphate. IMP + NAD+ + H2O <=> Xanthosine 5'-phosphate + NADH + H+ (R01130, EC 1.1.1.205). Catalysed by IMP dehydrogenase: guaB (SOD_c35300).
Xanthosine 5'-phosphate <=> Xanthine. Xanthosine 5'-phosphate + Diphosphate <=> Xanthine + 5-Phospho-alpha-D-ribose 1-diphosphate (R02142, EC 2.4.2.22, 2.4.2.8). Catalysed by hypoxanthine phosphoribosyltransferase: hpt (SOD_c39510); xanthine phosphoribosyltransferase: gpt (SOD_c08180).
Xanthosine 5'-phosphate <=> Xanthosine. Xanthosine 5'-phosphate + H2O <=> Xanthosine + Orthophosphate (R02719, EC 3.1.3.5). Catalysed by 5'-nucleotidase: nagD (SOD_c10950); 5'/3'-nucleotidase: surE (SOD_c06920); 5'-nucleotidase / UDP-sugar diphosphatase: ushA (SOD_c09790).
Xanthosine <=> Xanthine. Xanthosine + Orthophosphate <=> Xanthine + alpha-D-Ribose 1-phosphate (R02297, EC 2.4.2.1). Catalysed by purine-nucleoside phosphorylase: deoD (SOD_c05340); purine/pyrimidine-nucleoside phosphorylase: SOD_c08770.
L-Asparagine <=> L-Aspartate. ATP + L-Aspartate + Ammonia <=> AMP + Diphosphate + L-Asparagine (R00483, EC 6.3.1.1). Catalysed by aspartate--ammonia ligase: asnA (SOD_c47080).
L-Asparagine <=> L-Aspartate. L-Asparagine + H2O <=> L-Aspartate + Ammonia (R00485, EC 3.5.1.1). Catalysed by L-asparaginase: ansB1 (SOD_c15700), ansB (SOD_c23260), ansA (SOD_c25640); L-asparaginase / beta-aspartyl-peptidase: iaaA (SOD_c14200).
Sulfate <=> Adenylyl sulfate. ATP + Sulfate <=> Diphosphate + Adenylyl sulfate (R00529, EC 2.7.7.4). Catalysed by sulfate adenylyltransferase subunit 1: cysN (SOD_c06850); sulfate adenylyltransferase subunit 2: cysD (SOD_c06840).
L-Asparagine <=> L-Aspartate. ATP + L-Aspartate + L-Glutamine + H2O <=> AMP + Diphosphate + L-Asparagine + L-Glutamate (R00578, EC 6.3.5.4). Catalysed by asparagine synthase (glutamine-hydrolysing): asnB (SOD_c10930).
N-Acetylornithine <=> L-Ornithine. N-Acetylornithine + H2O <=> Acetate + L-Ornithine (R00669, EC 3.5.1.16). Catalysed by acetylornithine deacetylase: argE (SOD_c45910).
Ethanol <=> Acetaldehyde. Ethanol + NADP+ <=> Acetaldehyde + NADPH + H+ (R00746, EC 1.1.1.2). Catalysed by alcohol dehydrogenase (NADP+): yahK (SOD_c42500).
Ethanol <=> Acetaldehyde. Ethanol + NAD+ <=> Acetaldehyde + NADH + H+ (R00754, EC 1.1.1.1). Catalysed by S-(hydroxymethyl)glutathione dehydrogenase / alcohol dehydrogenase: frmA (SOD_c14260); acetaldehyde dehydrogenase / alcohol dehydrogenase: adhE (SOD_c25450); alcohol dehydrogenase, propanol-preferring: adhA (SOD_c22400).
5-Phosphoribosylamine <=> 5-Phospho-alpha-D-ribose 1-diphosphate. 5-Phosphoribosylamine + Diphosphate + L-Glutamate <=> L-Glutamine + 5-Phospho-alpha-D-ribose 1-diphosphate + H2O (R01072, EC 2.4.2.14). Catalysed by amidophosphoribosyltransferase: purF (SOD_c32440).
L-Leucine <=> 4-Methyl-2-oxopentanoate. L-Leucine + 2-Oxoglutarate <=> 4-Methyl-2-oxopentanoate + L-Glutamate (R01090, EC 2.6.1.42). Catalysed by branched-chain amino acid aminotransferase: ilvE.
Butanoyl-CoA <=> Crotonoyl-CoA. Butanoyl-CoA + NAD+ <=> Crotonoyl-CoA + NADH + H+ (R01171, EC 1.3.1.44). Catalysed by enoyl-[acyl-carrier protein] reductase / trans-2-enoyl-CoA reductase (NAD+): SOD_c17890.
Phenyllactate <=> Phenylpyruvate. Phenyllactate + NAD+ <=> Phenylpyruvate + NADH + H+ (R01370, EC 1.1.1.237). Catalysed by hydroxycarboxylate dehydrogenase B: ybiC (SOD_c18420).
Phenyllactate <=> Phenylpyruvate. Phenyllactate + NADP+ <=> Phenylpyruvate + NADPH + H+ (R01371, EC 1.1.1.237). Catalysed by hydroxycarboxylate dehydrogenase B: ybiC.
alpha-D-Glucose <=> beta-D-Glucose (R01602, EC 5.1.3.3). Catalysed by aldose 1-epimerase: galM (SOD_c11650).
beta-D-Glucose <=> beta-D-Glucose 6-phosphate. ATP + beta-D-Glucose <=> ADP + beta-D-Glucose 6-phosphate (R01600, EC 2.7.1.2). Catalysed by glucokinase: glk.
Apo-[acyl-carrier protein] <=> Acyl-carrier protein. CoA + Apo-[acyl-carrier protein] <=> Adenosine 3',5'-bisphosphate + Acyl-carrier protein (R01625, EC 2.7.8.7). Catalysed by holo-[acyl-carrier protein] synthase: acpS (SOD_c36370); enterobactin synthetase component D / holo-[acyl-carrier protein] synthase: SOD_c30480.
alpha-D-Glucose <=> alpha-D-Glucose 6-phosphate. ATP + alpha-D-Glucose <=> ADP + alpha-D-Glucose 6-phosphate (R01786, EC 2.7.1.2). Catalysed by glucokinase: glk.
(S)-3-Hydroxybutanoyl-CoA <=> Acetoacetyl-CoA. (S)-3-Hydroxybutanoyl-CoA + NAD+ <=> Acetoacetyl-CoA + NADH + H+ (R01975, EC 1.1.1.35). Catalysed by 3-hydroxyacyl-CoA dehydrogenase / enoyl-CoA hydratase / 3-hydroxybutyryl-CoA epimerase: fadJ (SOD_c32920); 3-hydroxyacyl-CoA dehydrogenase / enoyl-CoA hydratase / 3-hydroxybutyryl-CoA epimerase / enoyl-CoA isomerase: fadB (SOD_c02120).
N-Acetylornithine <=> N-Acetyl-L-glutamate 5-semialdehyde. N-Acetylornithine + 2-Oxoglutarate <=> N-Acetyl-L-glutamate 5-semialdehyde + L-Glutamate (R02283, EC 2.6.1.11). Catalysed by acetylornithine/N-succinyldiaminopimelate aminotransferase: argD (SOD_c43830).
Prunasin <=> Mandelonitrile. Prunasin + H2O <=> Mandelonitrile + D-Glucose (R02558, EC 3.2.1.21). Catalysed by beta-glucosidase: bglX.
(R,R)-Butane-2,3-diol <=> (R)-Acetoin. (R,R)-Butane-2,3-diol + NAD+ <=> (R)-Acetoin + NADH + H+ (R02946, EC 1.1.1.4). Catalysed by (R,R)-butanediol dehydrogenase / meso-butanediol dehydrogenase / diacetyl reductase: gutB (SOD_c19030), bdhA (SOD_c29300); meso-butanediol dehydrogenase / (S,S)-butanediol dehydrogenase / diacetyl reductase: butA.
Prunasin <=> Amygdalin. Prunasin + D-Glucose <=> Amygdalin + H2O (R02985, EC 3.2.1.21). Catalysed by beta-glucosidase: bglX.
(S)-3-Hydroxybutanoyl-CoA <=> Crotonoyl-CoA. (S)-3-Hydroxybutanoyl-CoA <=> Crotonoyl-CoA + H2O (R03026, EC 4.2.1.17). Catalysed by enoyl-CoA hydratase: paaF (SOD_c28800); 3-hydroxyacyl-CoA dehydrogenase / enoyl-CoA hydratase / 3-hydroxybutyryl-CoA epimerase: fadJ; 3-hydroxyacyl-CoA dehydrogenase / enoyl-CoA hydratase / 3-hydroxybutyryl-CoA epimerase / enoyl-CoA isomerase: fadB.
(R)-3-(4-Hydroxyphenyl)lactate <=> 3-(4-Hydroxyphenyl)pyruvate. (R)-3-(4-Hydroxyphenyl)lactate + NAD+ <=> 3-(4-Hydroxyphenyl)pyruvate + NADH + H+ (R03337, EC 1.1.1.237). Catalysed by hydroxycarboxylate dehydrogenase B: ybiC.
(R)-3-(4-Hydroxyphenyl)lactate <=> 3-(4-Hydroxyphenyl)pyruvate. (R)-3-(4-Hydroxyphenyl)lactate + NADP+ <=> 3-(4-Hydroxyphenyl)pyruvate + NADPH + H+ (R03339, EC 1.1.1.237). Catalysed by hydroxycarboxylate dehydrogenase B: ybiC.
(S,S)-Butane-2,3-diol <=> (S)-Acetoin. (S,S)-Butane-2,3-diol + NAD+ <=> (S)-Acetoin + NADH + H+ (R03707, EC 1.1.1.76). Catalysed by meso-butanediol dehydrogenase / (S,S)-butanediol dehydrogenase / diacetyl reductase: butA; meso-butanediol dehydrogenase / (S,S)-butanediol dehydrogenase / diacetyl reductase: yxbG.
5-Phosphoribosylamine <=> 5'-Phosphoribosylglycinamide. ATP + 5-Phosphoribosylamine + Glycine <=> ADP + Orthophosphate + 5'-Phosphoribosylglycinamide (R04144, EC 6.3.4.13). Catalysed by phosphoribosylamine---glycine ligase: purD (SOD_c02530).
5'-Phosphoribosylglycinamide <=> 5'-Phosphoribosyl-N-formylglycinamide. 10-Formyltetrahydrofolate + 5'-Phosphoribosylglycinamide <=> Tetrahydrofolate + 5'-Phosphoribosyl-N-formylglycinamide (R04325, EC 2.1.2.2). Catalysed by phosphoribosylglycinamide formyltransferase 1: purN (SOD_c34540).
5'-Phosphoribosyl-N-formylglycinamide <=> 2-(Formamido)-N1-(5'-phosphoribosyl)acetamidine. ATP + 5'-Phosphoribosyl-N-formylglycinamide + L-Glutamine + H2O <=> ADP + Orthophosphate + 2-(Formamido)-N1-(5'-phosphoribosyl)acetamidine + L-Glutamate (R04463, EC 6.3.5.3). Catalysed by phosphoribosylformylglycinamidine synthase: purL (SOD_c35840).
2-(Formamido)-N1-(5'-phosphoribosyl)acetamidine <=> Aminoimidazole ribotide. ATP + 2-(Formamido)-N1-(5'-phosphoribosyl)acetamidine <=> ADP + Orthophosphate + Aminoimidazole ribotide (R04208, EC 6.3.3.1). Catalysed by phosphoribosylformylglycinamidine cyclo-ligase: purM (SOD_c34530).
Aminoimidazole ribotide <=> 5-Carboxyamino-1-(5-phospho-D-ribosyl)imidazole. ATP + Aminoimidazole ribotide + HCO3- <=> ADP + Orthophosphate + 5-Carboxyamino-1-(5-phospho-D-ribosyl)imidazole (R07404, EC 6.3.4.18). Catalysed by 5-(carboxyamino)imidazole ribonucleotide synthase: purK (SOD_c09940).
5-Carboxyamino-1-(5-phospho-D-ribosyl)imidazole <=> 1-(5-Phospho-D-ribosyl)-5-amino-4-imidazolecarboxylate (R07405, EC 5.4.99.18). Catalysed by 5-(carboxyamino)imidazole ribonucleotide mutase: purE (SOD_c09950).
1-(5-Phospho-D-ribosyl)-5-amino-4-imidazolecarboxylate <=> 1-(5'-Phosphoribosyl)-5-amino-4-(N-succinocarboxamide)-imidazole. ATP + 1-(5-Phospho-D-ribosyl)-5-amino-4-imidazolecarboxylate + L-Aspartate <=> ADP + Orthophosphate + 1-(5'-Phosphoribosyl)-5-amino-4-(N-succinocarboxamide)-imidazole (R04591, EC 6.3.2.6). Catalysed by phosphoribosylaminoimidazole-succinocarboxamide synthase: purC (SOD_c34260).
1-(5'-Phosphoribosyl)-5-amino-4-(N-succinocarboxamide)-imidazole <=> 1-(5'-Phosphoribosyl)-5-amino-4-imidazolecarboxamide. 1-(5'-Phosphoribosyl)-5-amino-4-(N-succinocarboxamide)-imidazole <=> Fumarate + 1-(5'-Phosphoribosyl)-5-amino-4-imidazolecarboxamide (R04559, EC 4.3.2.2). Catalysed by adenylosuccinate lyase: purB (SOD_c18520).
1-(5'-Phosphoribosyl)-5-amino-4-imidazolecarboxamide <=> 1-(5'-Phosphoribosyl)-5-formamido-4-imidazolecarboxamide. 10-Formyltetrahydrofolate + 1-(5'-Phosphoribosyl)-5-amino-4-imidazolecarboxamide <=> Tetrahydrofolate + 1-(5'-Phosphoribosyl)-5-formamido-4-imidazolecarboxamide (R04560, EC 2.1.2.3). Catalysed by phosphoribosylaminoimidazolecarboxamide formyltransferase / IMP cyclohydrolase: purH.
5'-Phosphoribosylglycinamide <=> 5'-Phosphoribosyl-N-formylglycinamide. Formate + ATP + 5'-Phosphoribosylglycinamide <=> ADP + Orthophosphate + 5'-Phosphoribosyl-N-formylglycinamide (R06974, EC 6.3.1.21). Catalysed by phosphoribosylglycinamide formyltransferase 2: purT (SOD_c26480).
(2S,3S)-3-Hydroxy-2-methylbutanoyl-CoA <=> 2-Methylacetoacetyl-CoA. (2S,3S)-3-Hydroxy-2-methylbutanoyl-CoA + NAD+ <=> 2-Methylacetoacetyl-CoA + NADH + H+ (R04203, EC 1.1.1.35). Catalysed by 3-hydroxyacyl-CoA dehydrogenase / enoyl-CoA hydratase / 3-hydroxybutyryl-CoA epimerase: fadJ; 3-hydroxyacyl-CoA dehydrogenase / enoyl-CoA hydratase / 3-hydroxybutyryl-CoA epimerase / enoyl-CoA isomerase: fadB.
(2S,3S)-3-Hydroxy-2-methylbutanoyl-CoA <=> 2-Methylbut-2-enoyl-CoA. (2S,3S)-3-Hydroxy-2-methylbutanoyl-CoA <=> 2-Methylbut-2-enoyl-CoA + H2O (R04204, EC 4.2.1.17). Catalysed by enoyl-CoA hydratase: paaF; 3-hydroxyacyl-CoA dehydrogenase / enoyl-CoA hydratase / 3-hydroxybutyryl-CoA epimerase: fadJ; 3-hydroxyacyl-CoA dehydrogenase / enoyl-CoA hydratase / 3-hydroxybutyryl-CoA epimerase / enoyl-CoA isomerase: fadB.
2-Octaprenyl-6-methoxy-1,4-benzoquinone <=> 2-Octaprenyl-3-methyl-6-methoxy-1,4-benzoquinone. 2-Octaprenyl-6-methoxy-1,4-benzoquinone + S-Adenosyl-L-methionine <=> 2-Octaprenyl-3-methyl-6-methoxy-1,4-benzoquinone + S-Adenosyl-L-homocysteine (R04990). Catalysed by demethylmenaquinone methyltransferase / 2-methoxy-6-polyprenyl-1,4-benzoquinol methylase: ubiE.
2-Octaprenyl-3-methyl-5-hydroxy-6-methoxy-1,4-benzoquinone <=> Ubiquinone-8. 2-Octaprenyl-3-methyl-5-hydroxy-6-methoxy-1,4-benzoquinone + S-Adenosyl-L-methionine <=> Ubiquinone-8 + S-Adenosyl-L-homocysteine (R05614, EC 2.1.1.64). Catalysed by 2-polyprenyl-6-hydroxyphenyl methylase / 3-demethylubiquinone-9 3-methyltransferase: ubiG.
Ethanol <=> Acetaldehyde. Ethanol + Ubiquinone <=> Acetaldehyde + Ubiquinol (R09479, EC 1.1.5.5). Catalysed by alcohol dehydrogenase (quinone), cytochrome c subunit: SOD_c19520.
meso-2,3-Butanediol <=> (S)-Acetoin. meso-2,3-Butanediol + NAD+ <=> (S)-Acetoin + NADH + H+ (R10504, EC 1.1.1.-). Catalysed by (R,R)-butanediol dehydrogenase / meso-butanediol dehydrogenase / diacetyl reductase: gutB, bdhA.
meso-2,3-Butanediol <=> (R)-Acetoin. meso-2,3-Butanediol + NAD+ <=> (R)-Acetoin + NADH + H+ (R10505, EC 1.1.1.-). Catalysed by meso-butanediol dehydrogenase / (S,S)-butanediol dehydrogenase / diacetyl reductase: butA; meso-butanediol dehydrogenase / (S,S)-butanediol dehydrogenase / diacetyl reductase: yxbG.
Tabtoxinine-beta-lactam <=> N1-Acetyl-tabtoxinine-beta-lactam. Acetyl-CoA + Tabtoxinine-beta-lactam <=> CoA + N1-Acetyl-tabtoxinine-beta-lactam (R10893, EC 2.3.1.-). Catalysed by acetyltransferase: ttr (SOD_c02250).
Links Sinigrin and Sinigrin-6-phosphate. Sinigrin + Protein N(pi)-phospho-L-histidine <=> Sinigrin-6-phosphate + Protein histidine (R13791, EC 2.7.1.-). Catalysed by beta-glucoside PTS system EIICBA component: arbF (SOD_c00830), bglP (SOD_c21530).
UDP-glucose <=> D-Glucose 1-phosphate. UTP + D-Glucose 1-phosphate <=> Diphosphate + UDP-glucose (R00289, EC 2.7.7.9). Catalysed by UTP--glucose-1-phosphate uridylyltransferase: galU1 (SOD_c14500), galF (SOD_c14510), galU (SOD_c25500).
D-Fructose <=> D-Fructose 6-phosphate. ATP + D-Fructose <=> ADP + D-Fructose 6-phosphate (R00760, EC 2.7.1.4). Catalysed by fructokinase: mak (SOD_c08870), scrK (SOD_c40490).
Sucrose <=> D-Fructose. Sucrose + H2O <=> D-Fructose + D-Glucose (R00801, EC 3.2.1.20, 3.2.1.26). Catalysed by alpha-glucosidase: malZ (SOD_c09010), yugT (SOD_c23790), SOD_c35320; beta-fructofuranosidase: cscA (SOD_c19000), scrB (SOD_c40520).
UDP-glucose <=> alpha,alpha'-Trehalose 6-phosphate. UDP-glucose + alpha-D-Glucose 6-phosphate <=> UDP + alpha,alpha'-Trehalose 6-phosphate (R02737, EC 2.4.1.15). Catalysed by trehalose 6-phosphate synthase: otsA (SOD_c04600).
Enzyme N6-(dihydrolipoyl)lysine + NAD+ <=> Enzyme N6-(lipoyl)lysine + NADH + H+ (R07618, EC 1.8.1.4). Catalysed by dihydrolipoyl dehydrogenase: lpd1, lpdA, lpd.
Sinigrin-6-phosphate + H2O <=> Allyl isothiocyanate + Sulfate + D-Glucose 6-phosphate (R13792, EC 3.2.1.86). Catalysed by 6-phospho-beta-glucosidase: arbB (SOD_c00840), ascB (SOD_c04500), gmuD1 (SOD_c07030), bglC1 (SOD_c21540), gmuD (SOD_c22710), bglA (SOD_c23480), bglC (SOD_c40640).

Other genes on the map:
glpE (SOD_c44330): thiosulfate sulfurtransferase GlpE [K02439; EC 2.8.1.1]
plsX (SOD_c17300): phosphate acyltransferase PlsX [K03621; EC 2.3.1.274]
SOD_c05760: hypothetical protein [K22874; EC 1.14.20.9, 1.14.20.10]
pvcA (SOD_c05750): pyoverdine biosynthesis protein PvcA [K22952; EC 4.1.99.24]
yhbT (SOD_c03850): YhbT [K24843]

Name of this pathway: Biosynthesis of secondary metabolites - Serratia plymuthica 4Rx13
KEGG pathway srl01110

Modules complete in this genome:
Valine/isoleucine biosynthesis, pyruvate => valine / 2-oxobutanoate => isoleucine (M00019)
Cysteine biosynthesis, serine => cysteine (M00021)
Shikimate pathway, phosphoenolpyruvate + erythrose-4P => chorismate (M00022)
Tryptophan biosynthesis, chorismate => tryptophan (M00023)
Phenylalanine biosynthesis, chorismate => phenylpyruvate => phenylalanine (M00024)
Riboflavin biosynthesis, plants and bacteria, GTP => riboflavin/FMN/FAD (M00125)
C10-C20 isoprenoid biosynthesis, bacteria (M00364)
Histidine biosynthesis, PRPP => histidine (M00026)
Glyoxylate cycle (M00012)
Menaquinone biosynthesis, chorismate (+ polyprenyl-PP) => menaquinol (M00116)
Ubiquinone biosynthesis, prokaryotes, chorismate (+ polyprenyl-PP) => ubiquinol (M00117)
Pantothenate biosynthesis, valine/L-aspartate => pantothenate (M00119)
Threonine biosynthesis, aspartate => homoserine => threonine (M00018)
Heme biosynthesis, plants and bacteria, glutamate => heme (M00121)
C5 isoprenoid biosynthesis, non-mevalonate pathway (M00096)
Leucine biosynthesis, 2-oxoisovalerate => 2-oxoisocaproate (M00432)
Siroheme biosynthesis, glutamyl-tRNA => siroheme (M00846)
Pyrrolnitrin biosynthesis, tryptophan => pyrrolnitrin (M00790)
dTDP-L-Rha biosynthesis, Glc-1P => dTDP-L-Rha (M00793)
Aerobactin biosynthesis, lysine => aerobactin (M00918)
Ubiquinone biosynthesis, O2-independent, prokaryotes, chorismate (+ polyprenyl-PP) => ubiquinol (M00989)

Related pathways:
Glycolysis / Gluconeogenesis; Citrate cycle (TCA cycle); Pentose phosphate pathway; Ascorbate and aldarate metabolism; Ubiquinone and other terpenoid-quinone biosynthesis; Arginine biosynthesis; Purine metabolism; Alanine, aspartate and glutamate metabolism; Glycine, serine and threonine metabolism; Monobactam biosynthesis; Cysteine and methionine metabolism; Valine, leucine and isoleucine degradation; Valine, leucine and isoleucine biosynthesis; Lysine biosynthesis; Carbapenem biosynthesis; Histidine metabolism; Tryptophan metabolism; Phenylalanine, tyrosine and tryptophan biosynthesis; Novobiocin biosynthesis; Staurosporine biosynthesis; Phosphonate and phosphinate metabolism; Cyanoamino acid metabolism; Starch and sucrose metabolism; Streptomycin biosynthesis; Polyketide sugar unit biosynthesis; Acarbose and validamycin biosynthesis; Glycerophospholipid metabolism; alpha-Linolenic acid metabolism; Glyoxylate and dicarboxylate metabolism; Butanoate metabolism; Riboflavin metabolism; Pantothenate and CoA biosynthesis; Porphyrin metabolism; Terpenoid backbone biosynthesis; Biosynthesis of various other secondary metabolites; Biosynthesis of various antibiotics; Biosynthesis of various plant secondary metabolites; Biosynthesis of siderophore group nonribosomal peptides
